# Microbial metabolism in diverse environments - Mycolicibacterium arabiense (part 1 of 3)
KEGG pathway marz01120
Organism: Mycolicibacterium arabiense (Prokaryotes > Bacteria > Actinomycetota > Mycolicibacterium)
Derived from the reference map by orthology, which does not show that the pathway is active here.
Class: Pathway map

Pentose phosphate pathway (Pentose phosphate cycle) (module M00004, complete in this genome)
Step 1: beta-D-Glucose 6-phosphate <=> D-Glucono-1,5-lactone 6-phosphate. beta-D-Glucose 6-phosphate + NADP+ <=> D-Glucono-1,5-lactone 6-phosphate + NADPH + H+ (R02736, EC 1.1.1.363, 1.1.1.49). Catalysed by glucose-6-phosphate 1-dehydrogenase: zwf_1 (MARA_13580), zwf_2 (MARA_33220), zwf_3 (MARA_50060). Alternatively: beta-D-Glucose 6-phosphate + NAD+ <=> D-Glucono-1,5-lactone 6-phosphate + NADH + H+ (R10907, EC 1.1.1.363). Catalysed by glucose-6-phosphate 1-dehydrogenase: zwf_1, zwf_2, zwf_3.
Step 2: D-Glucono-1,5-lactone 6-phosphate <=> 6-Phospho-D-gluconate. D-Glucono-1,5-lactone 6-phosphate + H2O <=> 6-Phospho-D-gluconate (R02035, EC 3.1.1.31). Catalysed by 6-phosphogluconolactonase: pgl (MARA_13600).
Step 3: 6-Phospho-D-gluconate <=> D-Ribulose 5-phosphate. 6-Phospho-D-gluconate + NADP+ <=> D-Ribulose 5-phosphate + CO2 + NADPH + H+ (R01528, EC 1.1.1.44). Catalysed by 6-phosphogluconate dehydrogenase: gnd (MARA_09900), MARA_38410. Alternatively: 6-Phospho-D-gluconate + NAD+ <=> D-Ribulose 5-phosphate + CO2 + NADH + H+ (R10221, EC 1.1.1.343). Catalysed by 6-phosphogluconate dehydrogenase: gnd, MARA_38410.
Step 4: D-Ribulose 5-phosphate <=> D-Xylulose 5-phosphate (R01529, EC 5.1.3.1). Catalysed by ribulose-phosphate 3-epimerase: rpe (MARA_13840).
Step 5: From the product of step 3: D-Ribulose 5-phosphate <=> D-Ribose 5-phosphate. D-Ribose 5-phosphate <=> D-Ribulose 5-phosphate (R01056, EC 5.3.1.6). Catalysed by ribose 5-phosphate isomerase B: derI1 (MARA_06820), derI2 (MARA_39710), MARA_59260.
Step 6: D-Ribose 5-phosphate + D-Xylulose 5-phosphate <=> Sedoheptulose 7-phosphate + D-Glyceraldehyde 3-phosphate. Sedoheptulose 7-phosphate + D-Glyceraldehyde 3-phosphate <=> D-Ribose 5-phosphate + D-Xylulose 5-phosphate (R01641, EC 2.2.1.1). Catalysed by transketolase: tkt (MARA_13560), MARA_34960, MARA_34970.
Step 7: Sedoheptulose 7-phosphate + D-Glyceraldehyde 3-phosphate <=> D-Erythrose 4-phosphate + D-Fructose 6-phosphate (R08575, EC 2.2.1.2). Catalysed by transaldolase: tal (MARA_13570).
Step 8: D-Erythrose 4-phosphate + D-Xylulose 5-phosphate <=> D-Fructose 6-phosphate + D-Glyceraldehyde 3-phosphate. D-Fructose 6-phosphate + D-Glyceraldehyde 3-phosphate <=> D-Erythrose 4-phosphate + D-Xylulose 5-phosphate (R01067, EC 2.2.1.1). Catalysed by transketolase: tkt, MARA_34960, MARA_34970.
Step 9: D-Fructose 6-phosphate <=> alpha-D-Glucose 6-phosphate. alpha-D-Glucose 6-phosphate <=> D-Fructose 6-phosphate (R13199, EC 5.3.1.9). Catalysed by glucose-6-phosphate isomerase: pgi (MARA_51620).
Step 10: alpha-D-Glucose 6-phosphate <=> beta-D-Glucose 6-phosphate (R02739, EC 5.3.1.9). Catalysed by glucose-6-phosphate isomerase: pgi.

Trans-cinnamate degradation, trans-cinnamate => acetyl-CoA (module M00545, complete in this genome)
Step 1: trans-Cinnamate <=> cis-3-(3-Carboxyethenyl)-3,5-cyclohexadiene-1,2-diol. trans-Cinnamate + Oxygen + NADH + H+ <=> cis-3-(3-Carboxyethenyl)-3,5-cyclohexadiene-1,2-diol + NAD+ (R06783, EC 1.14.12.19). Catalysed by 3-phenylpropionate/trans-cinnamate dioxygenase ferredoxin reductase component: MARA_19720, MARA_53290.
Step 2: cis-3-(3-Carboxyethenyl)-3,5-cyclohexadiene-1,2-diol <=> trans-2,3-Dihydroxycinnamate. Reaction R06785. No gene is listed for this step.
Step 3: From the substrate of step 1: trans-Cinnamate => trans-3-Hydroxycinnamate. Reaction R06781. No gene is listed for this step.
Step 4: trans-3-Hydroxycinnamate <=> trans-2,3-Dihydroxycinnamate. trans-3-Hydroxycinnamate + Oxygen + NADH + H+ <=> trans-2,3-Dihydroxycinnamate + H2O + NAD+ (R06787, EC 1.14.13.127). Catalysed by 3-(3-hydroxy-phenyl)propionate hydroxylase: mhpA_1 (MARA_35680), mhpA_2 (MARA_57620).
Step 5: trans-2,3-Dihydroxycinnamate <=> 2-Hydroxy-6-ketononatrienedioate. trans-2,3-Dihydroxycinnamate + Oxygen <=> 2-Hydroxy-6-ketononatrienedioate (R06788, EC 1.13.11.16). Catalysed by 2,3-dihydroxyphenylpropionate 1,2-dioxygenase: mhpB (MARA_57630).
Step 6: 2-Hydroxy-6-ketononatrienedioate <=> 2-Hydroxy-2,4-pentadienoate. 2-Hydroxy-6-ketononatrienedioate + H2O <=> 2-Hydroxy-2,4-pentadienoate + Fumarate (R06789, EC 3.7.1.14). Catalysed by 2-hydroxy-6-oxonona-2,4-dienedioate hydrolase: MARA_57610, MARA_58230.
Step 7: 2-Hydroxy-2,4-pentadienoate <=> 4-Hydroxy-2-oxopentanoate. 2-Hydroxy-2,4-pentadienoate + H2O <=> 4-Hydroxy-2-oxopentanoate (R02601, EC 4.2.1.80). Catalysed by 2-keto-4-pentenoate hydratase: MARA_48390.
Step 8: 4-Hydroxy-2-oxopentanoate <=> Acetaldehyde. Acetaldehyde + Pyruvate <=> 4-Hydroxy-2-oxopentanoate (R00750, EC 4.1.3.39). Catalysed by 4-hydroxy 2-oxovalerate aldolase: MARA_21770, bphI-2 (MARA_48410).
Step 9: Acetaldehyde <=> Acetyl-CoA. Acetaldehyde + CoA + NAD+ <=> Acetyl-CoA + NADH + H+ (R00228, EC 1.2.1.10). Catalysed by acetaldehyde dehydrogenase (acetylating): MARA_45350; acetaldehyde dehydrogenase: MARA_21760, MARA_48400.

Assimilatory sulfate reduction, sulfate => H2S (module M00176, complete in this genome)
Step 1: Sulfate <=> Adenylyl sulfate. ATP + Sulfate <=> Diphosphate + Adenylyl sulfate (R00529, EC 2.7.7.4). Catalysed by bifunctional enzyme CysN/CysC: MARA_34160, cysNC (MARA_56450); sulfate adenylyltransferase subunit 2: MARA_34150, cysD (MARA_56440).
Step 2: Adenylyl sulfate <=> 3'-Phosphoadenylyl sulfate. ATP + Adenylyl sulfate <=> ADP + 3'-Phosphoadenylyl sulfate (R00509, EC 2.7.1.25). Catalysed by bifunctional enzyme CysN/CysC: MARA_34160, cysNC.
Step 3: 3'-Phosphoadenylyl sulfate <=> Sulfite. Thioredoxin + 3'-Phosphoadenylyl sulfate <=> Thioredoxin disulfide + Sulfite + Adenosine 3',5'-bisphosphate (R02021, EC 1.8.4.8). Catalysed by phosphoadenosine phosphosulfate reductase: cysH (MARA_60330).
Step 4: Sulfite <=> Hydrogen sulfide. Hydrogen sulfide + 3 NADP+ + 3 H2O <=> Sulfite + 3 NADPH + 3 H+ (R00858, EC 1.8.1.2). Catalysed by sulfite reductase (NADPH) flavoprotein alpha-component: MARA_05650, MARA_18820. Alternatively: Hydrogen sulfide + 6 Oxidized ferredoxin + 3 H2O <=> Sulfite + 6 Reduced ferredoxin + 6 H+ (R00859, EC 1.8.7.1). Catalysed by sulfite reductase (ferredoxin): MARA_60340.

Phosphate acetyltransferase-acetate kinase pathway, acetyl-CoA => acetate (module M00579, complete in this genome)
Step 1: Acetyl-CoA <=> Acetyl phosphate. Acetyl-CoA + Orthophosphate <=> CoA + Acetyl phosphate (R00230, EC 2.3.1.8). Catalysed by phosphate acetyltransferase: pta (MARA_32550).
Step 2: Acetyl phosphate <=> Acetate. ATP + Acetate <=> ADP + Acetyl phosphate (R00315, EC 2.7.2.1). Catalysed by acetate kinase: ackA (MARA_32540).

Reductive citrate cycle (Arnon-Buchanan cycle) (module M00173, partly present)
Step 1: Acetyl-CoA <=> Pyruvate. 2 Reduced ferredoxin + Acetyl-CoA + CO2 + 2 H+ <=> 2 Oxidized ferredoxin + Pyruvate + CoA (R01196, EC 1.2.7.11). Catalysed by 2-oxoglutarate/2-oxoacid ferredoxin oxidoreductase subunit alpha: MARA_59640; 2-oxoglutarate/2-oxoacid ferredoxin oxidoreductase subunit beta: MARA_59650.
Step 2: Pyruvate <=> Phosphoenolpyruvate. ATP + Pyruvate + Orthophosphate <=> AMP + Phosphoenolpyruvate + Diphosphate (R00206, EC 2.7.9.1). Catalysed by pyruvate, orthophosphate dikinase: ppdK (MARA_37210).
Step 3: Phosphoenolpyruvate <=> Oxaloacetate. Orthophosphate + Oxaloacetate <=> H2O + Phosphoenolpyruvate + CO2 (R00345, EC 4.1.1.31). Catalysed by phosphoenolpyruvate carboxylase: ppc (MARA_13630).
Alternative to steps 2-3: Pyruvate <=> Oxaloacetate. ATP + Pyruvate + HCO3- <=> ADP + Orthophosphate + Oxaloacetate (R00344, EC 6.4.1.1). Catalysed by pyruvate carboxylase: pyc (MARA_18990).
Step 4: Oxaloacetate <=> (S)-Malate. Reaction R00342. No gene is listed for this step.
Step 5: (S)-Malate <=> Fumarate. (S)-Malate <=> Fumarate + H2O (R01082, EC 4.2.1.2). Catalysed by fumarate hydratase, class II: MARA_00790, fumC (MARA_54240).
Step 6: Fumarate <=> Succinate. Quinone + Succinate <=> Hydroquinone + Fumarate (R02164, EC 1.3.5.1). Catalysed by succinate dehydrogenase flavoprotein subunit: sdhA_1 (MARA_25830), sdhA_2 (MARA_35200); succinate dehydrogenase iron-sulfur subunit: sdhB (MARA_25840), MARA_35210; succinate dehydrogenase cytochrome b subunit: sdhC (MARA_25810); succinate dehydrogenase membrane anchor subunit: MARA_25820.
Step 7: Succinate <=> Succinyl-CoA. ATP + Succinate + CoA <=> ADP + Orthophosphate + Succinyl-CoA (R00405, EC 6.2.1.5). Catalysed by succinyl-CoA synthetase alpha subunit: sucD (MARA_51700); succinyl-CoA synthetase beta subunit: sucC (MARA_51690).
Step 8: Succinyl-CoA <=> 2-Oxoglutarate. 2 Reduced ferredoxin + Succinyl-CoA + CO2 + 2 H+ <=> 2 Oxidized ferredoxin + 2-Oxoglutarate + CoA (R01197, EC 1.2.7.11, 1.2.7.3). Catalysed by 2-oxoglutarate/2-oxoacid ferredoxin oxidoreductase subunit alpha: MARA_59640; 2-oxoglutarate/2-oxoacid ferredoxin oxidoreductase subunit beta: MARA_59650.
Step 9: 2-Oxoglutarate <=> Isocitrate. Isocitrate + NADP+ <=> 2-Oxoglutarate + CO2 + NADPH + H+ (R00267, EC 1.1.1.42). Catalysed by isocitrate dehydrogenase: MARA_26110.
Step 10: Isocitrate <=> cis-Aconitate. Isocitrate <=> cis-Aconitate + H2O (R01900, EC 4.2.1.3). Catalysed by aconitate hydratase: acnA (MARA_13310).
Step 11: cis-Aconitate <=> Citrate. Citrate <=> cis-Aconitate + H2O (R01325, EC 4.2.1.3). Catalysed by aconitate hydratase: acnA.
Step 12: Citrate <=> (3S)-Citryl-CoA. Reaction R01322. No gene is listed for this step.
Step 13: (3S)-Citryl-CoA <=> Oxaloacetate + Acetyl-CoA. Reaction R00354. No gene is listed for this step.

Reductive pentose phosphate cycle (Calvin cycle) (module M00165, partly present)
Step 1: CO2 + D-Ribulose 1,5-bisphosphate <=> 3-Phospho-D-glycerate. Reaction R00024. No gene is listed for this step.
Step 2: 3-Phospho-D-glycerate <=> 3-Phospho-D-glyceroyl phosphate. ATP + 3-Phospho-D-glycerate <=> ADP + 3-Phospho-D-glyceroyl phosphate (R01512, EC 2.7.2.3). Catalysed by phosphoglycerate kinase: pgk (MARA_13660).
Step 3: 3-Phospho-D-glyceroyl phosphate <=> D-Glyceraldehyde 3-phosphate. D-Glyceraldehyde 3-phosphate + Orthophosphate + NAD+ <=> 3-Phospho-D-glyceroyl phosphate + NADH + H+ (R01061, EC 1.2.1.12). Catalysed by glyceraldehyde 3-phosphate dehydrogenase (phosphorylating): MARA_13670.
Step 4: D-Glyceraldehyde 3-phosphate <=> Glycerone phosphate (R01015, EC 5.3.1.1). Catalysed by triosephosphate isomerase (TIM): tpiA (MARA_13650).
Step 5: D-Glyceraldehyde 3-phosphate + Glycerone phosphate <=> D-Fructose 1,6-bisphosphate. D-Fructose 1,6-bisphosphate <=> Glycerone phosphate + D-Glyceraldehyde 3-phosphate (R01068, EC 4.1.2.13). Catalysed by fructose-bisphosphate aldolase, class II: MARA_16930, fbaA (MARA_32880), MARA_39820, MARA_41320.
Step 6: D-Fructose 1,6-bisphosphate <=> D-Fructose 6-phosphate. D-Fructose 1,6-bisphosphate + H2O <=> D-Fructose 6-phosphate + Orthophosphate (R00762, EC 3.1.3.11). Catalysed by fructose-1,6-bisphosphatase II: glpX (MARA_54250); fructose-bisphosphatase: MARA_23640.
Step 7: D-Fructose 6-phosphate + D-Glyceraldehyde 3-phosphate <=> D-Erythrose 4-phosphate + D-Xylulose 5-phosphate. Reaction R01067 (tkt, MARA_34960, MARA_34970), as in step 8 of module M00004.
Step 8: D-Erythrose 4-phosphate + Glycerone phosphate <=> Sedoheptulose 1,7-bisphosphate. Sedoheptulose 1,7-bisphosphate <=> Glycerone phosphate + D-Erythrose 4-phosphate (R01829, EC 4.1.2.13). Catalysed by fructose-bisphosphate aldolase, class II: MARA_16930, fbaA, MARA_39820, MARA_41320.
Step 9: From the product of step 7: D-Erythrose 4-phosphate + D-Fructose 6-phosphate <=> Sedoheptulose 7-phosphate + D-Glyceraldehyde 3-phosphate. Reaction R08575 (tal), as in step 7 of module M00004.
Step 10: From the product of step 8: Sedoheptulose 1,7-bisphosphate <=> Sedoheptulose 7-phosphate. Reaction R01845. No gene is listed for this step.
Step 11: Sedoheptulose 7-phosphate + D-Glyceraldehyde 3-phosphate <=> D-Ribose 5-phosphate + D-Xylulose 5-phosphate. Reaction R01641 (tkt, MARA_34960, MARA_34970), as in step 6 of module M00004.
Step 12: D-Ribose 5-phosphate <=> D-Ribulose 5-phosphate. Reaction R01056 (derI1, derI2, MARA_59260), as in step 5 of module M00004.
Step 13: From the product of step 11: D-Xylulose 5-phosphate <=> D-Ribulose 5-phosphate. Reaction R01529 (rpe), as in step 4 of module M00004.
Step 14: D-Ribulose 5-phosphate <=> D-Ribulose 1,5-bisphosphate. Reaction R01523. No gene is listed for this step.

F420 biosynthesis, archaea (module M00378, partly present)
Step 1: 5-Amino-6-(1-D-ribitylamino)uracil <=> 5-Amino-5-(4-hydroxybenzyl)-6-(D-ribitylimino)-5,6-dihydrouracil. 5-Amino-6-(1-D-ribitylamino)uracil + L-Tyrosine + S-Adenosyl-L-methionine <=> 5-Amino-5-(4-hydroxybenzyl)-6-(D-ribitylimino)-5,6-dihydrouracil + Iminoglycine + L-Methionine + 5'-Deoxyadenosine (R12161, EC 2.5.1.147). Catalysed by FO synthase: fbiC (MARA_55100).
Step 2: 5-Amino-5-(4-hydroxybenzyl)-6-(D-ribitylimino)-5,6-dihydrouracil <=> 7,8-Didemethyl-8-hydroxy-5-deazariboflavin. 5-Amino-5-(4-hydroxybenzyl)-6-(D-ribitylimino)-5,6-dihydrouracil + S-Adenosyl-L-methionine <=> 7,8-Didemethyl-8-hydroxy-5-deazariboflavin + Ammonia + L-Methionine + 5'-Deoxyadenosine (R12162, EC 4.3.1.32). Catalysed by FO synthase: fbiC.
Step 3: New starting compound: (2S)-2-Phospholactate <=> (2S)-Lactyl-2-diphospho-5'-guanosine. (2S)-2-Phospholactate + GTP <=> (2S)-Lactyl-2-diphospho-5'-guanosine + Diphosphate (R09397, EC 2.7.7.68). Catalysed by 2-phospho-L-lactate/phosphoenolpyruvate guanylyltransferase: cofC (MARA_19270).
Step 4: (2S)-Lactyl-2-diphospho-5'-guanosine + 7,8-Didemethyl-8-hydroxy-5-deazariboflavin <=> Coenzyme F420-0. 7,8-Didemethyl-8-hydroxy-5-deazariboflavin + (2S)-Lactyl-2-diphospho-5'-guanosine <=> Coenzyme F420-0 + GMP (R09398, EC 2.7.8.28). Catalysed by LPPG:FO 2-phospho-L-lactate transferase: cofD (MARA_24290).
Step 5: Coenzyme F420-0 <=> Coenzyme F420-1. Coenzyme F420-0 + GTP + L-Glutamate <=> Coenzyme F420-1 + GDP + Orthophosphate (R09399, EC 6.3.2.31). Catalysed by dehydro coenzyme F420 reductase / coenzyme F420-0:L-glutamate ligase / coenzyme F420-1:gamma-L-glutamate ligase: fbiB (MARA_24300).
Step 6: Coenzyme F420-1 <=> Coenzyme F420. Coenzyme F420-1 + GTP + L-Glutamate <=> Coenzyme F420 + GDP + Orthophosphate (R09400, EC 6.3.2.34). Catalysed by dehydro coenzyme F420 reductase / coenzyme F420-0:L-glutamate ligase / coenzyme F420-1:gamma-L-glutamate ligase: fbiB.

Semi-phosphorylative Entner-Doudoroff pathway, gluconate => glycerate-3P (module M00308, partly present)
Step 1: D-Gluconic acid <=> 2-Dehydro-3-deoxy-D-gluconate. Reaction R01538. No gene is listed for this step.
Step 2: 2-Dehydro-3-deoxy-D-gluconate <=> 2-Dehydro-3-deoxy-6-phospho-D-gluconate. ATP + 2-Dehydro-3-deoxy-D-gluconate <=> ADP + 2-Dehydro-3-deoxy-6-phospho-D-gluconate (R01541, EC 2.7.1.45). Catalysed by 2-dehydro-3-deoxygluconokinase: MARA_40620.
Step 3: 2-Dehydro-3-deoxy-6-phospho-D-gluconate <=> D-Glyceraldehyde 3-phosphate + Pyruvate (R05605, EC 4.1.2.14). Catalysed by 2-dehydro-3-deoxyphosphogluconate aldolase / (4S)-4-hydroxy-2-oxoglutarate aldolase: eda (MARA_40650).
Step 4: D-Glyceraldehyde 3-phosphate <=> 3-Phospho-D-glyceroyl phosphate. Reaction R01061 (MARA_13670), as in step 3 of module M00165.
Step 5: 3-Phospho-D-glyceroyl phosphate <=> 3-Phospho-D-glycerate. Reaction R01512 (pgk), as in step 2 of module M00165.

Assimilatory nitrate reduction, nitrate => ammonia (module M00531, partly present)
Step 1: Nitrate <=> Nitrite. Reaction R00791 or R00794 or R00796 or R00798. No gene is listed for this step.
Step 2: Nitrite <=> Ammonia. Ammonia + 3 NAD+ + 2 H2O <=> Nitrite + 3 NADH + 3 H+ (R00787, EC 1.7.1.15, 1.7.1.4). Catalysed by nitrite reductase (NADH) large subunit: nirB (MARA_35150); nitrite reductase (NADH) small subunit: nirD (MARA_35140); nitrite reductase [NAD(P)H] small subunit: MARA_05610; nitrite reductase [NAD(P)H] large subunit: nasD (MARA_05620). Alternatively: Ammonia + 3 NADP+ + 2 H2O <=> Nitrite + 3 NADPH + 3 H+ (R00789, EC 1.7.1.4). Catalysed by nitrite reductase [NAD(P)H] small subunit: MARA_05610; nitrite reductase [NAD(P)H] large subunit: nasD.

Further reactions
Acetyl-CoA <=> Malonyl-CoA. ATP + Acetyl-CoA + HCO3- <=> ADP + Orthophosphate + Malonyl-CoA (R00742, EC 6.4.1.2). Catalysed by acetyl-CoA carboxylase biotin carboxyl carrier protein: MARA_23710; acetyl-CoA/propionyl-CoA/long-chain acyl-CoA carboxylase, biotin carboxylase, biotin carboxyl carrier protein: MARA_24700; acetyl-CoA/propionyl-CoA carboxylase carboxyl transferase subunit: MARA_61330.
3-Hydroxypropionyl-CoA <=> Propenoyl-CoA. 3-Hydroxypropionyl-CoA <=> Propenoyl-CoA + H2O (R03045, EC 4.2.1.17). Catalysed by enoyl-CoA hydratase: MARA_13340, MARA_19960, MARA_53920, MARA_58900; 3-hydroxyacyl-CoA dehydrogenase / enoyl-CoA hydratase / 3-hydroxybutyryl-CoA epimerase: MARA_50150.
Propenoyl-CoA <=> Propanoyl-CoA. Propanoyl-CoA + NADP+ <=> Propenoyl-CoA + NADPH + H+ (R00919, EC 1.3.1.-). Catalysed by acrylyl-CoA reductase (NADPH): MARA_22650.
Propanoyl-CoA <=> (S)-Methylmalonyl-CoA. ATP + Propanoyl-CoA + HCO3- <=> ADP + Orthophosphate + (S)-Methylmalonyl-CoA (R01859, EC 6.4.1.3). Catalysed by acetyl-CoA/propionyl-CoA/long-chain acyl-CoA carboxylase, biotin carboxylase, biotin carboxyl carrier protein: MARA_24700; acetyl-CoA/propionyl-CoA carboxylase carboxyl transferase subunit: MARA_61330; propionyl-CoA/long-chain acyl-CoA carboxylase carboxyl transferase subunit: MARA_24630; acyl-CoA carboxylase epsilon subunit: MARA_24640.
(S)-Methylmalonyl-CoA <=> (R)-Methylmalonyl-CoA. (R)-Methylmalonyl-CoA <=> (S)-Methylmalonyl-CoA (R02765, EC 5.1.99.1). Catalysed by methylmalonyl-CoA/ethylmalonyl-CoA epimerase: MARA_48140, mce (MARA_57020).
(R)-Methylmalonyl-CoA <=> Succinyl-CoA (R00833, EC 5.4.99.2). Catalysed by methylmalonyl-CoA mutase: MARA_13150, mutA (MARA_13160); methylmalonyl-CoA mutase, N-terminal domain: MARA_57440; methylmalonyl-CoA mutase, C-terminal domain: MARA_57450.
2-Methylfumaryl-CoA <=> 3-Methylfumaryl-CoA (R09283, EC 5.4.1.3). Catalysed by 2-methylfumaryl-CoA isomerase: MARA_18630.
Crotonoyl-CoA <=> (S)-3-Hydroxybutanoyl-CoA. (S)-3-Hydroxybutanoyl-CoA <=> Crotonoyl-CoA + H2O (R03026, EC 4.2.1.17). Catalysed by enoyl-CoA hydratase: MARA_13340, MARA_19960, MARA_53920, MARA_58900; 3-hydroxyacyl-CoA dehydrogenase / enoyl-CoA hydratase / 3-hydroxybutyryl-CoA epimerase: MARA_50150.
(S)-3-Hydroxybutanoyl-CoA <=> Acetoacetyl-CoA. (S)-3-Hydroxybutanoyl-CoA + NAD+ <=> Acetoacetyl-CoA + NADH + H+ (R01975, EC 1.1.1.35). Catalysed by 3-hydroxyacyl-CoA dehydrogenase / enoyl-CoA hydratase / 3-hydroxybutyryl-CoA epimerase: MARA_50150.
Acetoacetyl-CoA <=> Acetyl-CoA. 2 Acetyl-CoA <=> CoA + Acetoacetyl-CoA (R00238, EC 2.3.1.16, 2.3.1.9). Catalysed by acetyl-CoA C-acetyltransferase: MARA_09680, MARA_20810, MARA_20850, MARA_29820, MARA_35380, fadA6 (MARA_47610), MARA_47750, MARA_48610, MARA_50140, MARA_51110, MARA_51730, MARA_53960, MARA_57030; acetyl-CoA acyltransferase: fadA6 (MARA_47610), MARA_47750, MARA_14490, ltp1 (MARA_53800), MARA_54580, MARA_58000.
(2S)-Ethylmalonyl-CoA <=> (2R)-Ethylmalonyl-CoA (R09979, EC 5.1.99.1). Catalysed by methylmalonyl-CoA/ethylmalonyl-CoA epimerase: MARA_48140, mce.
Oxaloacetate + Acetyl-CoA <=> Citrate. Citrate + CoA <=> Acetyl-CoA + H2O + Oxaloacetate (R00351, EC 2.3.3.1). Catalysed by citrate synthase: MARA_50610, gltA (MARA_50660).
Isocitrate <=> Oxalosuccinate. Isocitrate + NADP+ <=> Oxalosuccinate + NADPH + H+ (R01899, EC 1.1.1.42). Catalysed by isocitrate dehydrogenase: MARA_26110.
Oxalosuccinate <=> 2-Oxoglutarate. Oxalosuccinate <=> 2-Oxoglutarate + CO2 (R00268, EC 1.1.1.42). Catalysed by isocitrate dehydrogenase: MARA_26110.
2-Oxoglutarate <=> L-Glutamate. L-Glutamate + NADP+ + H2O <=> 2-Oxoglutarate + Ammonia + NADPH + H+ (R00248, EC 1.4.1.13). Catalysed by glutamate synthase (NADPH) large chain: MARA_12430, MARA_43700; glutamate synthase (NADPH) small chain: MARA_12420, gltD (MARA_43710).
5-Aminopentanoate <=> 5-Oxopentanoate. 5-Aminopentanoate + 2-Oxoglutarate <=> 5-Oxopentanoate + L-Glutamate (R02274, EC 2.6.1.48). Catalysed by 4-aminobutyrate aminotransferase / (S)-3-amino-2-methylpropionate transaminase / 5-aminovalerate transaminase: gabT (MARA_14910).
5-Oxopentanoate <=> Glutarate. 5-Oxopentanoate + NAD+ + H2O <=> Glutarate + NADH + H+ (R02401, EC 1.2.1.20). Catalysed by succinate-semialdehyde dehydrogenase / glutarate-semialdehyde dehydrogenase: MARA_08390, MARA_25100, MARA_25900, MARA_51630.
Glutaryl-CoA <=> Crotonoyl-CoA. Glutaryl-CoA + Electron-transferring flavoprotein <=> Crotonoyl-CoA + Reduced electron-transferring flavoprotein + CO2 (R02488, EC 1.3.8.6). Catalysed by glutaryl-CoA dehydrogenase: MARA_16680, MARA_54030.
L-2-Aminoadipate 6-semialdehyde <=> L-2-Aminoadipate (R13037). Catalysed by L-aminoadipate-semialdehyde dehydrogenase: MARA_24870.
Glycine <=> L-Serine. 5,10-Methylenetetrahydrofolate + Glycine + H2O <=> Tetrahydrofolate + L-Serine (R00945, EC 2.1.2.1). Catalysed by glycine hydroxymethyltransferase: glyA (MARA_54190).
Hydroxypyruvate <=> D-Glycerate. D-Glycerate + NAD+ <=> Hydroxypyruvate + NADH + H+ (R01388, EC 1.1.1.26). Catalysed by glyoxylate reductase: MARA_35620.
D-Glycerate <=> 2-Phospho-D-glycerate. D-Glycerate + ATP <=> 2-Phospho-D-glycerate + ADP (R08572, EC 2.7.1.165). Catalysed by glycerate 2-kinase: MARA_04940, glxK (MARA_35600).
2-Phospho-D-glycerate <=> Phosphoenolpyruvate. 2-Phospho-D-glycerate <=> Phosphoenolpyruvate + H2O (R00658, EC 4.2.1.11). Catalysed by enolase 1/2/3: eno (MARA_52830).
4-Methylbenzyl alcohol <=> p-Tolualdehyde. 4-Methylbenzyl alcohol + NAD+ <=> p-Tolualdehyde + NADH + H+ (R05282, EC 1.1.1.90). Catalysed by aryl-alcohol dehydrogenase: MARA_23070.
2-Methylbenzyl alcohol <=> 2-Methylbenzaldehyde. 2-Methylbenzyl alcohol + NAD+ <=> 2-Methylbenzaldehyde + NADH + H+ (R05348, EC 1.1.1.90). Catalysed by aryl-alcohol dehydrogenase: MARA_23070.
3-Methylbenzyl alcohol <=> 3-Methylbenzaldehyde. 3-Methylbenzyl alcohol + NAD+ <=> 3-Methylbenzaldehyde + NADH + H+ (R05347, EC 1.1.1.90). Catalysed by aryl-alcohol dehydrogenase: MARA_23070.
2-(1,2-Epoxy-1,2-dihydrophenyl)acetyl-CoA <=> 2-Oxepin-2(3H)-ylideneacetyl-CoA (R09837, EC 5.3.3.18). Catalysed by 2-(1,2-epoxy-1,2-dihydrophenyl)acetyl-CoA isomerase: MARA_04640.
3-Oxo-5,6-dehydrosuberyl-CoA <=> 5-Carboxy-2-pentenoyl-CoA. 3-Oxo-5,6-dehydrosuberyl-CoA + CoA <=> 5-Carboxy-2-pentenoyl-CoA + Acetyl-CoA (R09839, EC 2.3.1.223). Catalysed by 2-(1,2-epoxy-1,2-dihydrophenyl)acetyl-CoA isomerase: MARA_04640.
5-Carboxy-2-pentenoyl-CoA <=> (3S)-3-Hydroxyadipyl-CoA. 5-Carboxy-2-pentenoyl-CoA + H2O <=> (3S)-3-Hydroxyadipyl-CoA (R06942, EC 4.2.1.17). Catalysed by enoyl-CoA hydratase: MARA_13340, MARA_19960, MARA_53920, MARA_58900; 3-hydroxyacyl-CoA dehydrogenase / enoyl-CoA hydratase / 3-hydroxybutyryl-CoA epimerase: MARA_50150.
(3S)-3-Hydroxyadipyl-CoA <=> 3-Oxoadipyl-CoA. (3S)-3-Hydroxyadipyl-CoA + NAD+ <=> 3-Oxoadipyl-CoA + NADH + H+ (R06941, EC 1.1.1.157, 1.1.1.35). Catalysed by 3-hydroxybutyryl-CoA dehydrogenase: fadB2 (MARA_31650), MARA_39670; 3-hydroxyacyl-CoA dehydrogenase / enoyl-CoA hydratase / 3-hydroxybutyryl-CoA epimerase: MARA_50150.
3-Oxoadipyl-CoA <=> Succinyl-CoA. Succinyl-CoA + Acetyl-CoA <=> CoA + 3-Oxoadipyl-CoA (R00829, EC 2.3.1.16). Catalysed by acetyl-CoA acyltransferase: fadA6, MARA_47750, MARA_14490, ltp1, MARA_54580, MARA_58000.
5,10-Methylenetetrahydromethanopterin <=> 5-Methyl-5,6,7,8-tetrahydromethanopterin. 5,10-Methylenetetrahydromethanopterin + Reduced coenzyme F420 <=> 5-Methyl-5,6,7,8-tetrahydromethanopterin + Coenzyme F420 (R04464, EC 1.5.98.2). Catalysed by 5,10-methylenetetrahydromethanopterin reductase: MARA_16780, MARA_35350, MARA_40190.
Acetate <=> Acetyl-CoA. ATP + Acetate + CoA <=> AMP + Diphosphate + Acetyl-CoA (R00235, EC 6.2.1.1). Catalysed by acetyl-CoA synthetase: acsA_1 (MARA_00950), acsA_2 (MARA_01970), MARA_02380, MARA_46360, MARA_50880.
10-Formyltetrahydrofolate <=> 5,10-Methenyltetrahydrofolate. 5,10-Methenyltetrahydrofolate + H2O <=> 10-Formyltetrahydrofolate + H+ (R01655, EC 3.5.4.9). Catalysed by methylenetetrahydrofolate dehydrogenase (NADP+) / methenyltetrahydrofolate cyclohydrolase: folD (MARA_26160).
5,10-Methenyltetrahydrofolate <=> 5,10-Methylenetetrahydrofolate. 5,10-Methylenetetrahydrofolate + NADP+ <=> 5,10-Methenyltetrahydrofolate + NADPH (R01220, EC 1.5.1.5). Catalysed by methylenetetrahydrofolate dehydrogenase (NADP+) / methenyltetrahydrofolate cyclohydrolase: folD.
5-Aminopentanal <=> 5-Aminopentanoate. 5-Aminopentanal + NAD+ + H2O <=> 5-Aminopentanoate + NADH + H+ (R12215, EC 1.2.1.19). Catalysed by aminobutyraldehyde dehydrogenase: prr (MARA_21800), MARA_25150.
L-Aspartate <=> 4-Phospho-L-aspartate. ATP + L-Aspartate <=> ADP + 4-Phospho-L-aspartate (R00480, EC 2.7.2.4). Catalysed by aspartate kinase: ask (MARA_45800).
4-Phospho-L-aspartate <=> L-Aspartate 4-semialdehyde. L-Aspartate 4-semialdehyde + Orthophosphate + NADP+ <=> 4-Phospho-L-aspartate + NADPH + H+ (R02291, EC 1.2.1.11). Catalysed by aspartate-semialdehyde dehydrogenase: asd (MARA_45810).
2-Hydroxycyclohexane-1-carbonyl-CoA <=> 2-Oxocyclohexane-1-carbonyl-CoA. 2-Hydroxycyclohexane-1-carbonyl-CoA + NAD+ <=> 2-Oxocyclohexane-1-carbonyl-CoA + NADH + H+ (R05582, EC 1.1.1.-). Catalysed by 2-hydroxycyclohexanecarboxyl-CoA dehydrogenase: MARA_21240, MARA_58320.
L-Ribulose 5-phosphate <=> D-Xylulose 5-phosphate (R05850, EC 5.1.3.4). Catalysed by L-ribulose-5-phosphate 4-epimerase: MARA_21870.
3-Oxopropanoate <=> Acetyl-CoA. 3-Oxopropanoate + CoA + NAD+ <=> Acetyl-CoA + CO2 + NADH + H+ (R00705, EC 1.2.1.18, 1.2.1.27). Catalysed by malonate-semialdehyde dehydrogenase (acetylating) / methylmalonate-semialdehyde dehydrogenase: mmsA_1 (MARA_15290), mmsA_2 (MARA_27280).
3-Oxopropanoate <=> Acetyl-CoA. 3-Oxopropanoate + CoA + NADP+ <=> Acetyl-CoA + CO2 + NADPH + H+ (R00706, EC 1.2.1.18). Catalysed by malonate-semialdehyde dehydrogenase (acetylating) / methylmalonate-semialdehyde dehydrogenase: mmsA_1, mmsA_2.
D-Fructose 6-phosphate <=> D-Fructose 1,6-bisphosphate. ATP + D-Fructose 6-phosphate <=> ADP + D-Fructose 1,6-bisphosphate (R00756, EC 2.7.1.11). Catalysed by ATP-dependent phosphofructokinase / diphosphate-dependent phosphofructokinase: pfkA (MARA_19570).
2-Oxo-2,3-dihydrofuran-5-acetate <=> 3-Oxoadipate. 2-Oxo-2,3-dihydrofuran-5-acetate + H2O <=> 3-Oxoadipate (R02991, EC 3.1.1.24). Catalysed by 3-oxoadipate enol-lactonase: MARA_32760; 3-oxoadipate enol-lactonase / 4-carboxymuconolactone decarboxylase: MARA_04420.
Benzyl alcohol <=> Benzaldehyde. Benzyl alcohol + NAD+ <=> Benzaldehyde + NADH + H+ (R01763, EC 1.1.1.90). Catalysed by aryl-alcohol dehydrogenase: MARA_23070.
